A KEGG organism pathway
Organism: Streptomyces sp. FR-008 (Prokaryotes > Bacteria > Actinomycetota > Streptomyces)
The steps and any description are KEGG's general ones. This genome's genes are matched to them by orthology.
Only part of this genome's gene assignments is listed here.

[Reactions]
  4-Hydroxy-2-oxopentanoate => Pyruvate + Acetaldehyde. Acetaldehyde + Pyruvate <=> 4-Hydroxy-2-oxopentanoate (R00750, EC 4.1.3.39). Catalysed by 4-hydroxy 2-oxovalerate aldolase: SFR_6717.
  Acetaldehyde => Acetyl-CoA. Acetaldehyde + CoA + NAD+ <=> Acetyl-CoA + NADH + H+ (R00228, EC 1.2.1.10). Catalysed by acetaldehyde dehydrogenase: SFR_6716.

This pathway is Dioxin degradation - Streptomyces sp. FR-008.
KEGG pathway stfr00621
Class: Metabolism > Xenobiotics biodegradation and metabolism
